A KEGG organism pathway
Organism: Pseudomonas aeruginosa LESB58 (Prokaryotes > Bacteria > other Gammaproteobacteria > Pseudomonas)
The steps and any description are KEGG's general ones. This genome's genes are matched to them by orthology.

Reaction sequence 1:
Step 1: 3-Phospho-D-glycerate => 3-Phosphonooxypyruvate. 3-Phospho-D-glycerate + NAD+ <=> 3-Phosphonooxypyruvate + NADH + H+ (R01513, EC 1.1.1.95). Catalysed by D-3-phosphoglycerate dehydrogenase / 2-oxoglutarate reductase: serA (PLES_03121).
Step 2: 3-Phosphonooxypyruvate => O-Phospho-L-serine. O-Phospho-L-serine + 2-Oxoglutarate <=> 3-Phosphonooxypyruvate + L-Glutamate (R04173, EC 2.6.1.52). Catalysed by phosphoserine aminotransferase: serC (PLES_19011).
Step 3: O-Phospho-L-serine => L-Serine. O-Phospho-L-serine + H2O <=> L-Serine + Orthophosphate (R00582, EC 3.1.3.3). Catalysed by phosphoserine phosphatase: PLES_53461; phosphoserine / homoserine phosphotransferase: thrH (PLES_35721).

Reaction sequence 2 (genes listed for only part of it):
Step 1: Glycine => L-Serine. 5,10-Methylenetetrahydrofolate + Glycine + H2O <=> Tetrahydrofolate + L-Serine (R00945, EC 2.1.2.1). Catalysed by glycine hydroxymethyltransferase: glyA2 (PLES_28501), glyA3 (PLES_49871), glyA1 (PLES_58101).
Step 2: L-Serine => Hydroxypyruvate. Reaction R00588. No gene is listed for this step.
Step 3: Hydroxypyruvate => D-Glycerate. D-Glycerate + NAD+ <=> Hydroxypyruvate + NADH + H+ (R01388, EC 1.1.1.29). Catalysed by glycerate dehydrogenase: hprA (PLES_50111).
Step 4: D-Glycerate => 2-Phospho-D-glycerate. D-Glycerate + ATP <=> 2-Phospho-D-glycerate + ADP (R08572, EC 2.7.1.165). Catalysed by glycerate 2-kinase: PLES_39131.
Step 5: 2-Phospho-D-glycerate <=> Phosphoenolpyruvate. 2-Phospho-D-glycerate <=> Phosphoenolpyruvate + H2O (R00658, EC 4.2.1.11). Catalysed by enolase 1/2/3: eno (PLES_14001).
Step 6: Phosphoenolpyruvate => Oxaloacetate. Orthophosphate + Oxaloacetate <=> H2O + Phosphoenolpyruvate + CO2 (R00345, EC 4.1.1.31). Catalysed by phosphoenolpyruvate carboxylase: ppc (PLES_12971).
Step 7: Oxaloacetate => (S)-Malate. Reaction R00342. No gene is listed for this step.
Step 8: (S)-Malate => L-Malyl-CoA. Reaction R01256. No gene is listed for this step.
Step 9: L-Malyl-CoA => Glyoxylate. Reaction R00473. No gene is listed for this step.
Step 10: Glyoxylate => Glycine. Reaction R00588. No gene is listed for this step.

Reaction sequence 3 (genes listed for only part of it):
Step 1: Formaldehyde => Glycerone. Reaction R01440. No gene is listed for this step.
Step 2: Glycerone => Glycerone phosphate. Reaction R01011. No gene is listed for this step.
Step 3: Glycerone phosphate <=> D-Fructose 1,6-bisphosphate. D-Fructose 1,6-bisphosphate <=> Glycerone phosphate + D-Glyceraldehyde 3-phosphate (R01068, EC 4.1.2.13). Catalysed by fructose-bisphosphate aldolase, class II: fda (PLES_05531).
Step 4: D-Fructose 1,6-bisphosphate => D-Fructose 6-phosphate. D-Fructose 1,6-bisphosphate + H2O <=> D-Fructose 6-phosphate + Orthophosphate (R00762, EC 3.1.3.11). Catalysed by fructose-1,6-bisphosphatase I: fbp (PLES_55001).

Further reactions:
  Acetate <=> Acetyl phosphate. ATP + Acetate <=> ADP + Acetyl phosphate (R00315, EC 2.7.2.1). Catalysed by acetate kinase: ackA (PLES_44821).
  Acetyl phosphate <=> Acetyl-CoA. Acetyl-CoA + Orthophosphate <=> CoA + Acetyl phosphate (R00230, EC 2.3.1.8). Catalysed by phosphate acetyltransferase: pta (PLES_44831).
  Acetate <=> Acetyl-CoA. ATP + Acetate + CoA <=> AMP + Diphosphate + Acetyl-CoA (R00235, EC 6.2.1.1). Catalysed by acetyl-CoA synthetase: PLES_27391, acsA (PLES_44291), acsB (PLES_51181).
  L-Serine => 5,10-Methylenetetrahydromethanopterin. L-Serine + 5,6,7,8-Tetrahydromethanopterin <=> 5,10-Methylenetetrahydromethanopterin + Glycine + H2O (R09099, EC 2.1.2.1). Catalysed by glycine hydroxymethyltransferase: glyA2, glyA3, glyA1.
  2-Phospho-D-glycerate <=> 3-Phospho-D-glycerate (R01518, EC 5.4.2.12). Catalysed by 2,3-bisphosphoglycerate-independent phosphoglycerate mutase: pgm (PLES_55211).
  Formate => CO2. Formate + NAD+ <=> H+ + CO2 + NADH (R00519, EC 1.17.1.9). Catalysed by formate dehydrogenase major subunit: fdnG (PLES_51961), PLES_51971; formate dehydrogenase iron-sulfur subunit: fdnH (PLES_51951); formate dehydrogenase subunit gamma: fdnI (PLES_51941).
  Pyruvate => Phosphoenolpyruvate. ATP + Pyruvate + H2O <=> AMP + Phosphoenolpyruvate + Orthophosphate (R00199, EC 2.7.9.2). Catalysed by pyruvate, water dikinase: ppsA (PLES_35591).
  Formaldehyde => Formate. Formaldehyde + NAD+ + H2O <=> Formate + NADH + H+ (R00604, EC 1.2.1.46). Catalysed by glutathione-independent formaldehyde dehydrogenase: fdhA (PLES_58161).
  S-(Hydroxymethyl)glutathione => S-Formylglutathione. S-(Hydroxymethyl)glutathione + NAD+ <=> S-Formylglutathione + NADH + H+ (R06983, EC 1.1.1.284). Catalysed by S-(hydroxymethyl)glutathione dehydrogenase / alcohol dehydrogenase: adhC (PLES_14061).
  S-Formylglutathione => Formate. S-Formylglutathione + H2O <=> Formate + Glutathione (R00527, EC 3.1.2.12). Catalysed by S-formylglutathione hydrolase: PLES_14071.

Compounds on the reference map, across all species:
CO2; Pyruvate; Acetyl-CoA; Acetate; Oxaloacetate; Glycine; Glyoxylate; Formate; L-Serine; Formaldehyde; Phosphoenolpyruvate; L-Tyrosine; D-Fructose 6-phosphate; Tetrahydrofolate; Glycerone phosphate; D-Glyceraldehyde 3-phosphate; Methanol; 5,10-Methylenetetrahydrofolate; (S)-Malate; Hydroxypyruvate; Glycerone; 3-Phospho-D-glycerate; D-Ribulose 5-phosphate; Methylamine; Acetyl phosphate; D-Xylulose 5-phosphate; CO; D-Glycerate; 2-Oxoadipate; D-Fructose 1,6-bisphosphate; Tyramine; Dimethylamine; Trimethylamine; Sulfoacetaldehyde; 2-Phospho-D-glycerate; Methanofuran; Coenzyme F420; Formylmethanofuran; O-Phospho-L-serine; S-Formylglutathione; N-Methyl-L-glutamate; Reduced coenzyme F420; Trimethylamine N-oxide; 5,6,7,8-Tetrahydromethanopterin; 5-Formyl-5,6,7,8-tetrahydromethanopterin; Methane; 3-Phosphonooxypyruvate; Coenzyme M; 2-(Methylthio)ethanesulfonate; 5,10-Methenyltetrahydromethanopterin; L-Malyl-CoA; 5,10-Methylenetetrahydromethanopterin; 5-Methyl-5,6,7,8-tetrahydromethanopterin; Coenzyme B; 5-Amino-6-(1-D-ribitylamino)uracil; Coenzyme M 7-mercaptoheptanoylthreonine-phosphate heterodisulfide; 3-Sulfopyruvate; D-arabino-Hex-3-ulose 6-phosphate; (2R)-O-Phospho-3-sulfolactate; (2R)-3-Sulfolactate; S-(Hydroxymethyl)glutathione; (R)-(Homo)2-citrate; 2-Oxopimelate; 2-Oxosuberate; 7-Oxoheptanoic acid; 7-Mercaptoheptanoic acid; 7-Mercaptoheptanoylthreonine; (-)-threo-Iso(homo)2-citrate; (R)-(Homo)3-citrate; (-)-threo-Iso(homo)3-citrate; 5-Methyl-H4SPT; Tetrahydrosarcinapterin; Coenzyme F420-3; Coenzyme F420-1; Coenzyme F420-0; 7,8-Didemethyl-8-hydroxy-5-deazariboflavin; (2S)-Lactyl-2-diphospho-5'-guanosine; (2S)-2-Phospholactate; cis-(Homo)2-aconitate; cis-(Homo)3-aconitate; gamma-Glutamyltyramine; (5-Formylfuran-3-yl)methyl phosphate; [5-(Aminomethyl)furan-3-yl]methyl phosphate; [5-(Aminomethyl)furan-3-yl]methyl diphosphate; (4-{4-[2-(gamma-L-Glutamylamino)ethyl]phenoxymethyl}furan-2-yl)methanamine; 5-Amino-5-(4-hydroxybenzyl)-6-(D-ribitylimino)-5,6-dihydrouracil; Dehydro coenzyme F420-0; Enolpyruvoyl-2-diphospho-5'-guanosine

This pathway is Methane metabolism - Pseudomonas aeruginosa LESB58.
KEGG pathway pag00680
Class: Metabolism > Energy metabolism

Methane is metabolized principally by methanotrophs and methanogens in the global carbon cycle. Methanotrophs consume methane as the only source of carbon, while methanogens produce methane as a metabolic byproduct. Methylotrophs, which are microorganisms that can obtain energy for growth by oxidizing one-carbon compounds, such as methanol and methane, are situated between methanotrophs and methanogens. Methanogens can obtain energy for growth by converting a limited number of substrates to methane under anaerobic conditions. Three types of methanogenic pathways are known: CO2 to methane, methanol to methane, and acetate to methane. Methanogens use 2-mercaptoethanesulfonate (CoM; coenzyme M) as the terminal methyl carrier in methanogenesis and have four enzymes for CoM biosynthesis. Coenzyme B-Coenzyme M heterodisulfide reductase (Hdr), requiring for the final reaction steps of methanogenic pathway, is divided into two types: cytoplasmic HdrABC in most methanogens and membrane-bound HdrED in Methanosarcina species. In methanotrophs and methyltrophs methane is oxidized to form formaldehyde, which is at the diverging point for further oxidation to CO2 for energy source and assimilation for biosynthesis. There are three pathways that convert formaldehyde to C2 or C3 compounds: serine pathway, ribulose monophosphate pathway, and xylulose monophosphate pathway. The first two pathways are found in prokaryotes and the third is found in yeast. As a special case of methylotrophs, various amines can be used as carbon sources in trimethylamine metabolism.

Modules complete in this genome:
  Serine biosynthesis, glycerate-3P => serine (M00020)

Related pathways:
  Glycolysis / Gluconeogenesis; Pentose phosphate pathway; Glycine, serine and threonine metabolism; Lysine biosynthesis; Glyoxylate and dicarboxylate metabolism; Other carbon fixation pathways; Riboflavin metabolism; Folate biosynthesis; Nitrogen metabolism; Sulfur metabolism
